One subsystem of SRR9219885.asm1 (Gibbons-Lab/2021_microbiome_course_data), a genome-scale metabolic model of an organism or community that the file does not name: 7 reactions and 10 genes.
The model file names no subsystems; reactions are grouped by the subsystem or pathway that their identifiers have in BiGG, VMH, KEGG or MetaCyc, so a group may be only a fragment of its pathway.

- Calcium [cytosol] + Sodium [extracellular space] <=> Calcium [extracellular space] + Sodium [cytosol]. CAt6, encoded by k141_97_27.
- 2-Dehydro-3-deoxy-D-gluconate [extracellular space] + H+ [extracellular space] => 2-Dehydro-3-deoxy-D-gluconate [cytosol] + H+ [cytosol]. 2-dehydro-3-deoxy-D-gluconate transport via proton symport, reversible, encoded by k141_2_11.
- H+ [extracellular space] + Sodium [extracellular space] => H+ [cytosol] + Sodium [cytosol]. NAt6, encoded by k141_134_9 or k141_19_25.
- H+ [extracellular space] + D-Sorbitol [extracellular space] => H+ [cytosol] + D-Sorbitol [cytosol]. D sorbitol transport in via proton symport, encoded by k141_148_2.
- Uracil [extracellular space] + Xanthine [extracellular space] => Uracil [cytosol] + Xanthine [cytosol]. XANt3, encoded by k141_205_33.
- L-Aspartate [extracellular space] + Sodium [extracellular space] => L-Aspartate [cytosol] + Sodium [cytosol]. Major Facilitator(MFS) TCDB:2.A.18.6.3, encoded by k141_139_38 or k141_287_12 or k141_43_127.
- Sodium [extracellular space] + Phosphate [extracellular space] => Sodium [cytosol] + Phosphate [cytosol]. Major Facilitator(MFS) TCDB:2.A.1.14.6, encoded by k141_28_9.

Genes: k141_97_27, k141_2_11, k141_134_9, k141_19_25, k141_148_2, k141_205_33, k141_139_38, k141_287_12, k141_43_127, k141_28_9

Subsystem: Secondary transporters